One subsystem of RECON1_biomass (MarindeMasLab/22123-computational-precision-medicine-course), a genome-scale metabolic model of Homo sapiens: 49 reactions and 64 genes.
The model file names no subsystems; reactions are grouped by the subsystem or pathway that their identifiers have in BiGG, VMH, KEGG or MetaCyc, so a group may be only a fragment of its pathway.

1. Diacylglycerol phosphate kinase (homo sapiens)
   ATP + Diacylglycerol (homo sapiens) ⇌ ADP + H+ + Phosphatidic acid (homo sapiens)  (cytosol)
   Genes: DGKD or DGKB or DGKI or DGKQ or DGKB or DGKG or DGKH or DGKB or DGKD or DGKZ or DGKZ or DGKA or DGKE or DGKZ or DGKH

2. Phosphatidate cytidylyltransferase
   CTP + H+ + Phosphatidic acid (homo sapiens) → CDP diacylglycerol (homo sapiens) + Diphosphate  (cytosol)
   Genes: CDS1

3. Phosphatidylinositol synthase (Homo sapiens)
   CDP diacylglycerol (homo sapiens) + Myo-Inositol ⇌ CMP + H+ + Phosphatidylinositol (homo sapiens)  (cytosol)
   Genes: CDIPT or CDIPT

4. Phosphatidylinositol 4-kinase
   ATP + Phosphatidylinositol (homo sapiens) → ADP + H+ + 1-Phosphatidyl-1D-myo-inositol 4-phosphate (Homo sapiens)  (cytosol)
   Genes: PI4K2A or PI4KA or PI4KB

5. Phosphatidylinositol 4-phosphate 5-kinase
   ATP + 1-Phosphatidyl-1D-myo-inositol 4-phosphate (Homo sapiens) → ADP + H+ + Phosphatidylinositol 4,5-bisphosphate (Homo sapiens)  (cytosol)
   Genes: PIP5K1B or PIP5K1C or PIP5K1A or PIP4K2B or PIP4K2B or PIP4K2A or PIKFYVE or PIP4K2C or PIKFYVE or PIKFYVE

6. Cardiolipin synthase (homo sapiens)
   CDP diacylglycerol (homo sapiens) + Phosphatidylglycerol (homo sapiens) → Cardiolipin (homo sapiens) + CMP + H+  (cytosol)
   Genes: CRLS1

7. Phosphatidyl-CMP: glycerophosphate phosphatidyltransferase
   CDP diacylglycerol (homo sapiens) + Glycerol 3-phosphate → CMP + H+ + Phosphatidyl glycerol phosphate (homo sapiens)  (cytosol)
   Genes: PGS1

8. Phosphatidylglycerol phosphate phosphatase (homo sapiens)
   H2O + Phosphatidyl glycerol phosphate (homo sapiens) → Phosphatidylglycerol (homo sapiens) + Phosphate  (cytosol)

9. Diacylglycerol phosphate kinase (homo sapiens)
   ATP + Diacylglycerol (homo sapiens) ⇌ ADP + H+ + Phosphatidic acid (homo sapiens)  (nucleus)
   Genes: DGKZ or DGKI

10. Acetylcholinesterase, EC 3.1.1.7, 3.1.1.8
   Acetylcholine + H2O → Acetate + Choline + H+  (extracellular space)
   Genes: ACHE or ACHE

11. Alkyl glycerol phosphate reductase
   1-alkyldihydroxyacetone phosphate + H+ + Nicotinamide adenine dinucleotide phosphate - reduced → 1-alkylglycerol 3-phosphate (homo sapiens) + Nicotinamide adenine dinucleotide phosphate  (cytosol)

12. Alkyl glycerol phosphate acyltransferase
   R total 2 position + 1-alkylglycerol 3-phosphate (homo sapiens) + H+ → 1-alkyl 2-acylglycerol 3-phosphate + H2O  (cytosol)

13. Alkyl glycerol phosphate hydrolase
   1-alkyl 2-acylglycerol 3-phosphate + H2O → 1-alkyl 2-acylglycerol + Phosphate  (cytosol)

14. Alkyl acylglycerol phosphocholine transferase
   1-alkyl 2-acylglycerol + CDPcholine → 1-alkyl 2-acylglycerol 3-phosphocholine + CMP + H2O + H+  (cytosol)

15. Phospholipase A2
   1-alkyl 2-acylglycerol 3-phosphocholine + H2O → R total 2 position + 1-alkyl 2-lysoglycerol 3-phosphocholine + H+  (cytosol)

16. Alkyl glycerol phosphocholine acetyl transferase
   Acetyl-CoA + 1-alkyl 2-lysoglycerol 3-phosphocholine → Coenzyme A + 1-alkyl 2-acteylglycerol 3-phosphocholine (homo sapiens)  (cytosol)

17. Platelet-activating factor acetylhydrolase
   H2O + 1-alkyl 2-acteylglycerol 3-phosphocholine (homo sapiens) → Acetate + 1-alkyl 2-lysoglycerol 3-phosphocholine + H+  (cytosol)
   Genes: (PAFAH1B2 and PAFAH1B3) or (PAFAH1B3 and PAFAH1B1 and PAFAH1B2) or PAFAH2

18. Alkyl acylglycerol phosphoethanolamine transferase
   1-alkyl 2-acylglycerol + CDPethanolamine + H+ → 1-alkyl 2-acylglycerol 3-phosphoethanolamine + CMP + H2O  (cytosol)

19. Alkyl acyl glycerophosphoethanolamine desaturase
   1-alkyl 2-acylglycerol 3-phosphoethanolamine + H+ + Nicotinamide adenine dinucleotide phosphate - reduced + O2 → 1-alkenyl 2-acylglycerol 3-phosphoethanolamine plasmalogen (homo sapiens) + 2 H2O + Nicotinamide adenine dinucleotide phosphate  (cytosol)

20. Alkylglycerone phosphate synthase
   Acyl-dihydroxyacetone phosphate + Hydroxy alkyl chain → Rtotal c + 1-alkyldihydroxyacetone phosphate + H+  (peroxisome/glyoxysome)
   Genes: AGPS

21. Choline O-acetyltransferase, EC 2.3.1.6
   Acetyl-CoA + Choline ⇌ Acetylcholine + Coenzyme A  (nucleus)
   Genes: CHAT or CHAT or CHAT or CHAT

22. Choline-phosphate cytidylyltransferase, EC 2.7.7.15
   CTP + H+ + N-Trimethyl-2-aminoethylphosphonate → CMP-N-trimethyl-2-aminoethylphosphonate + Diphosphate  (cytosol)
   Genes: PCYT1A or PCYT1B

23. Ethanolamine-phosphate cytidylyltransferase, EC 2.7.7.14
   2-Aminoethylphosphonate + CTP + H+ → CMP-2-aminoethylphosphonate + Diphosphate  (cytosol)
   Genes: PCYT2

24. Glycerol 3 phosphate dehydrogenase  NAD, EC 1.1.1.8, 1.1.1.94
   Dihydroxyacetone phosphate + H+ + Nicotinamide adenine dinucleotide - reduced ⇌ Glycerol 3-phosphate + Nicotinamide adenine dinucleotide  (cytosol)
   Genes: GPD1

25. Glycerol kinase, EC 2.7.1.30
   ATP + Glycerol → ADP + Glycerol 3-phosphate + H+  (mitochondria)
   Genes: GK or GK or GK2 or GK3

26. Phosphatidylethanolamine N-methyltransferase
   3 S-Adenosyl-L-methionine + Phosphatidylethanolamine (homo sapiens) → 3 S-Adenosyl-L-homocysteine + 3 H+ + Phosphatidylcholine (homo sapiens)  (endoplasmic reticulum)
   Genes: PEMT or PEMT or PEMT

27. Choline phosphatase
   H2O + Phosphatidylcholine (homo sapiens) → Choline + H+ + Phosphatidic acid (homo sapiens)  (endoplasmic reticulum)
   Genes: PLD1

28. Phospholipase A2
   H2O + Phosphatidylcholine (homo sapiens) → R total 2 position + H+ + Lysophosphatidylcholine (homo sapiens)  (extracellular space)
   Genes: PLA2G2E or PLA2G12A or PLA2G2A or PLA2G2D or PLA2G1B or PLA2G10 or PLA2G5 or PLA2G2F

29. Phosphatidylserine decarboxylase
   H+ + Phosphatidylserine (homo sapiens) → CO2 + Phosphatidylethanolamine (homo sapiens)  (mitochondria)
   Genes: PISD

30. Phosphatidylethanolamine N-methyltransferase
   3 S-Adenosyl-L-methionine + Phosphatidylethanolamine (homo sapiens) → 3 S-Adenosyl-L-homocysteine + 3 H+ + Phosphatidylcholine (homo sapiens)  (mitochondria)
   Genes: PEMT or PEMT or PEMT

31. Choline phosphatase
   H2O + Phosphatidylcholine (homo sapiens) → Choline + H+ + Phosphatidic acid (homo sapiens)  (mitochondria)
   Genes: PLD1

32. Phosphatidate cytidylyltransferase
   CTP + H+ + Phosphatidic acid (homo sapiens) → CDP diacylglycerol (homo sapiens) + Diphosphate  (mitochondria)
   Genes: CDS2

33. Platelet-activating factor acetylhydrolase
   H2O + 1-alkyl 2-acteylglycerol 3-phosphocholine (homo sapiens) → Acetate + 1-alkyl 2-lysoglycerol 3-phosphocholine + H+  (extracellular space)
   Genes: PLA2G7

34. Choline phosphatase
   H2O + Phosphatidylcholine (homo sapiens) → Choline + H+ + Phosphatidic acid (homo sapiens)  (golgi apparatus)
   Genes: PLD1

35. Choline phosphotransferase
   CDPcholine + Diacylglycerol (homo sapiens) → CMP + H+ + Phosphatidylcholine (homo sapiens)  (cytosol)
   Genes: CEPT1 or CHPT1

36. Phospholipase A2
   H2O + Phosphatidylcholine (homo sapiens) → R total 2 position + H+ + Lysophosphatidylcholine (homo sapiens)  (cytosol)
   Genes: PLA2G2A or PLA2G6 or PLA2G6

37. Lysophospholipase
   H2O + Lysophosphatidylcholine (homo sapiens) → Rtotal c + Sn-Glycero-3-phosphocholine + H+  (cytosol)
   Genes: CLC or PLA2G4A or LGALS13

38. Glycerophosphodiester phosphodiesterase (Glycerophosphocholine), EC 3.1.4.46, 3.1.4.2
   Sn-Glycero-3-phosphocholine + H2O → Choline + Glycerol 3-phosphate + H+  (cytosol)

39. Choline O-acetyltransferase, EC 2.3.1.6
   Acetyl-CoA + Choline ⇌ Acetylcholine + Coenzyme A  (cytosol)
   Genes: CHAT or CHAT or CHAT or CHAT

40. Choline kinase, EC 2.7.1.32
   ATP + Choline → ADP + Choline phosphate + H+  (cytosol)
   Genes: CHKB or CHKB or CHKA or CHKA

41. Choline phosphate phosphatase, EC 3.1.3.75
   Choline phosphate + H2O → Choline + Phosphate  (cytosol)
   Genes: PHOSPHO1

42. Phosphatidylserine synthase homo sapiens
   Phosphatidylcholine (homo sapiens) + L-Serine ⇌ Choline + Phosphatidylserine (homo sapiens)  (cytosol)
   Genes: PTDSS1

43. Phosphatidylserine synthase homo sapiens
   Phosphatidylethanolamine (homo sapiens) + L-Serine ⇌ Ethanolamine + Phosphatidylserine (homo sapiens)  (cytosol)
   Genes: PTDSS2

44. Ethanolamine kinase, EC 2.7.1.82
   ATP + Ethanolamine → ADP + Ethanolamine phosphate + H+  (cytosol)
   Genes: CHKA or CHKA or ETNK1 or ETNK2

45. Ethanolamine phosphate phosphatase, EC 3.1.3.75
   Ethanolamine phosphate + H2O → Ethanolamine + Phosphate  (cytosol)
   Genes: PHOSPHO1

46. Phosphoethanolamine cytidyltransferase, EC 2.7.7.14
   CTP + Ethanolamine phosphate + H+ → CDPethanolamine + Diphosphate  (cytosol)
   Genes: PCYT2

47. Ethanolamine phosphotransferase, EC 2.7.8.1
   CDPethanolamine + Diacylglycerol (homo sapiens) → CMP + H+ + Phosphatidylethanolamine (homo sapiens)  (cytosol)
   Genes: CEPT1

48. Choline phosphate cytididyltransferase, EC 2.7.7.15
   Choline phosphate + CTP + H+ → CDPcholine + Diphosphate  (cytosol)
   Genes: PCYT1A or PCYT1B

49. Choline phosphatase
   H2O + Phosphatidylcholine (homo sapiens) → Choline + H+ + Phosphatidic acid (homo sapiens)  (cytosol)
   Genes: PLD2

Genes: DGKD, DGKB, DGKI, DGKQ, DGKG, DGKH, DGKZ, DGKA, DGKE, ACHE, AGPS, CDIPT, CDS1, CDS2, CEPT1, CHPT1, CHAT, PHOSPHO1, PCYT1A, PCYT1B, CHKB, CHKA, CRLS1, PCYT2, ETNK1, ETNK2, GPD1, GK, GK2, GK3, CLC, PLA2G4A, LGALS13, PEMT, PGS1, PI4K2A, PI4KA, PI4KB, PIP5K1B, PIP5K1C, PIP5K1A, PIP4K2B, PIP4K2A, PIKFYVE, PIP4K2C, PLA2G2E, PLA2G12A, PLA2G2A, PLA2G2D, PLA2G1B, PLA2G10, PLA2G5, PLA2G2F, PLA2G6, PISD, PTDSS1, PTDSS2, PAFAH1B2, PAFAH1B3, PAFAH1B1, PAFAH2, PLA2G7, PLD2, PLD1

Subsystem: Glycerophospholipid metabolism